One subsystem of 293387.0 (lanl/friendlyNets), a genome-scale metabolic model of Bacillus altitudinis: 31 reactions and 29 genes.
The model file names no subsystems; reactions are grouped by the subsystem or pathway that their identifiers have in BiGG, VMH, KEGG or MetaCyc, so a group may be only a fragment of its pathway.

1. acetyl-CoA:L-serine O-acetyltransferase, EC 2.3.1.30
   Acetyl-CoA + L-Serine -> CoA + O-Acetyl-L-serine  (cytosol)
   Genes: cysE [WP_017366453.1]

2. O3-acetyl-L-serine:hydrogen-sulfide 2-amino-2-carboxyethyltransferase, EC 2.5.1.47, 2.5.1.65
   H2S + O-Acetyl-L-serine -> Acetate + L-Cysteine  (cytosol)
   Genes: WP_185948670.1 or cysK [WP_008341814.1]

3. O-Acetyl-L-homoserine succinate-lyase (adding cysteine), EC 2.5.1.48
   L-Cysteine + O-Acetyl-L-homoserine <-> Acetate + H+ + Cystathionine  (cytosol)
   Genes: WP_270108599.1

4. RXN-721
   L-Cysteine + O-Acetyl-L-homoserine <-> Acetate + H+ + (2R)-2-azaniumyl-4-{[(2R)-2-azaniumyl-2-carboxylatoethyl]sulfanyl}butanoate  (cytosol)
   Genes: WP_270108599.1

5. O-Succinyl-L-homoserine succinate-lyase (adding cysteine), EC 2.5.1.48, 4.2.99.9
   L-Cysteine + O-Succinyl-L-homoserine <-> Succinate + H+ + (2R)-2-azaniumyl-4-{[(2R)-2-azaniumyl-2-carboxylatoethyl]sulfanyl}butanoate  (cytosol)
   Genes: ID12_RS09215 [WP_008349114.1] or WP_270108599.1

6. L-Cysteine hydrogen-sulfide-lyase (deaminating; pyruvate-forming), EC 4.1.99.1, 4.4.1.1, 4.4.1.28
   H2O + L-Cysteine -> NH3 + Pyruvate + H+ + H2S  (cytosol)
   Genes: WP_008342652.1

7. O4-succinyl-L-homoserine:hydrogen sulfide S-(3-amino-3-carboxypropyl)transferase, EC 2.5.1.-, 2.5.1.48
   O-Succinyl-L-homoserine + H2S -> Succinate + Homocysteine  (cytosol)
   Genes: ID12_RS09215 [WP_008349114.1] or WP_270108599.1

8. S-Adenosyl-L-methionine:L-homocysteine S-methyltransferase, EC 2.1.1.10
   S-Adenosyl-L-methionine + Homocysteine -> L-Methionine + S-Adenosyl-homocysteine + H+  (cytosol)
   Genes: WP_035390584.1

9. S-Adenosyl-L-homocysteine homocysteinylribohydrolase, EC 3.2.2.9
   H2O + S-Adenosyl-homocysteine <-> Adenine + S-Ribosylhomocysteine  (cytosol)
   Genes: WP_007501428.1

10. Methylthioadenosine methylthioribohydrolase, EC 3.2.2.16, 3.2.2.9
   5-Methylthioadenosine + H2O <-> Adenine + 5-Methylthio-D-ribose  (cytosol)
   Genes: WP_007501428.1 and WP_007501428.1

11. ATP:S5-methyl-5-thio-D-ribose 1-phosphotransferase, EC 2.7.1.100
   ATP + 5-Methylthio-D-ribose -> ADP + H+ + methylthioribose-1-phosphate  (cytosol)
   Genes: WP_035392265.1

12. 5-Methylthio-5-deoxy-D-ribose-1-phosphate ketol-isomerase, EC 5.3.1.23
   methylthioribose-1-phosphate <-> methylthioribulose-1-phosphate  (cytosol)
   Genes: WP_129548252.1

13. S-Methyl-5-thio-D-ribulose-1-phosphate hydro-lyase, EC 4.2.1.109
   methylthioribulose-1-phosphate -> 2,3-diketo5-methylthio-1-phosphopentane + H2O  (cytosol)
   Genes: WP_025207241.1

14. 2,3-diketo-5-methylthiopentyl-1-phosphate keto---enol-isomerase, EC 3.1.3.77, 5.3.2.5
   2,3-diketo5-methylthio-1-phosphopentane <-> 2-Hydroxy-3-keto-5-methylthiopentenyl-1-phosphate  (cytosol)
   Genes: WP_035392259.1

15. 2-hydroxy-5-(methylthio)-3-oxopent-1-enyl phosphate phosphohydrolase, EC 3.1.3.77, 3.1.3.87
   2-Hydroxy-3-keto-5-methylthiopentenyl-1-phosphate + H2O -> Phosphate + 1,2-dihydroxy-3-keto-5-methylthiopentene  (cytosol)
   Genes: ID12_RS11260 [WP_017367123.1]

16. 1,2-dihydroxy-5-(methylthio)pent-1-en-3-one:oxygen oxidoreductase (formate-forming), EC 1.13.11.54
   1,2-dihydroxy-3-keto-5-methylthiopentene + O2 -> Formate + 2 H+ + 4-methylthio 2-oxobutyrate  (cytosol)
   Genes: ID12_RS11270 [WP_008346104.1]

17. 2-keto-4-methylthiobutyrate transamination, EC 2.6.1.5, 2.6.1.57
   4-methylthio 2-oxobutyrate + L-Glutamate <-> 2-Oxoglutarate + L-Methionine  (cytosol)
   Genes: WP_029575404.1 or WP_191218883.1

18. L-Cysteine:2-oxoglutarate aminotransferase, EC 2.6.1.1, 2.6.1.3
   2-Oxoglutarate + L-Cysteine <-> Mercaptopyruvate + L-Glutamate  (cytosol)
   Genes: WP_060832074.1 or WP_254506459.1 or WP_171465157.1 or WP_017366698.1

19. 5-Methyltetrahydropteroyltri-L-glutamate:L-homocysteine S-methyltransferase, EC 2.1.1.14
   Homocysteine + 5-Methyltetrahydropteroyltri-L-glutamate <-> L-Methionine + Tetrahydropteroyltri-L-glutamate  (cytosol)
   Genes: WP_270108313.1

20. ATP:L-methionine S-adenosyltransferase, EC 2.5.1.6
   H2O + ATP + L-Methionine -> Phosphate + PPi + S-Adenosyl-L-methionine + H+  (cytosol)
   Genes: metK [WP_008342973.1]

21. S-Adenosyl-L-methionine:DNA (cytosine-5-)-methyltransferase, EC 2.1.1.37
   DNA cytosine + S-Adenosyl-L-methionine -> DNA 5-methylcytosine + S-Adenosyl-homocysteine + H+  (cytosol)
   Genes: WP_046344091.1

22. S-Adenosyl-L-homocysteine hydrolase, EC 3.3.1.1
   H2O + S-Adenosyl-homocysteine -> Homocysteine + Adenosine  (cytosol)

23. 5-Methyltetrahydrofolate:L-homocysteine S-methyltransferase, EC 2.1.1.13
   Homocysteine + 5-Methyltetrahydrofolate <-> L-Methionine + Tetrahydrofolate  (cytosol)
   Genes: WP_148780249.1

24. L-methionine:oxidized-thioredoxin S-oxidoreductase, EC 1.8.4.13, 1.8.4.14
   H2O + L-Methionine + trdox <-> L-Methionine S-oxide + trdrd  (cytosol)
   Genes: WP_116307026.1 or ID12_RS17940 [WP_041092574.1]

25. O-acetyl-L-homoserine acetate-lyase (L-homocysteine forming)
   O-Acetyl-L-homoserine + H2S2O3 + trdrd -> Acetate + H+ + Sulfite + Homocysteine + trdox  (cytosol)
   Genes: ID12_RS09215 [WP_008349114.1] or WP_270108599.1

26. S-adenosyl-L-methionine carboxy-lyase [(5-deoxy-5-adenosyl)(3-aminopropyl)methylsulfonium-forming], EC 4.1.1.50
   S-Adenosyl-L-methionine + H+ -> CO2 + S-Adenosylmethioninamine  (cytosol)
   Genes: speD [WP_003216492.1]

27. S-Adenosylmethioninamine:putrescine 3-aminopropyltransferase, EC 2.5.1.16
   S-Adenosylmethioninamine + Putrescine -> H+ + 5-Methylthioadenosine + Spermidine  (cytosol)
   Genes: speE [WP_003214614.1]

28. O-acetyl-L-homoserine:hydrogen sulfide S-(3-amino-3-carboxypropyl)transferase, EC 2.5.1.49, 4.2.99.10
   H2S + O-Acetyl-L-homoserine -> Acetate + Homocysteine  (cytosol)
   Genes: ID12_RS09215 [WP_008349114.1] or WP_270108599.1

29. L-cysteine:NAD+ oxidoreductase, EC 1.8.1.6
   NAD + 2 L-Cysteine -> NADH + H+ + L-Cystine  (cytosol)

30. Succinyl-CoA:L-homoserine O-succinyltransferase, EC 2.3.1.46
   Succinyl-CoA + L-Homoserine -> CoA + O-Succinyl-L-homoserine  (cytosol)
   Genes: metA [WP_008346374.1]

31. O-Succinyl-L-homoserine succinate-lyase (deaminating; 2-oxobutanoate-forming), EC 2.5.1.48, 4.3.1.-
   H2O + O-Succinyl-L-homoserine -> NH3 + Succinate + H+ + 2-Oxobutyrate  (cytosol)
   Genes: WP_270108599.1

Subsystem: Cysteine and methionine metabolism